1262874.0 (lanl/friendlyNets): glycine biosynthesis II
Organism: Eggerthella sp. CAG:1427
3 reactions.
The model file names no subsystems; reactions are grouped by the subsystem or pathway that their identifiers have in BiGG, VMH, KEGG or MetaCyc, so a group may be only a fragment of its pathway.

1. RXN-8629 (rxn25042_c0), EC 1.8.1.4
   DIHYDROLIPOYL-GCVH + NAD => PROTEIN-LIPOYLLYSINE + NADH + H+  (cytosol)

2. glycine:H-protein-lipoyllysine oxidoreductase (decarboxylating, acceptor-amino-methylating) (rxn19764_c0), EC 1.4.4.2
   Glycine + H+ + PROTEIN-LIPOYLLYSINE => CO2 + AMINOMETHYLDIHYDROLIPOYL-GCVH  (cytosol)

3. [protein]-8-S-aminomethyldihydrolipoyllysine:tetrahydrofolate aminomethyltransferase (ammonia-forming) (rxn19766_c0), EC 2.1.2.10
   AMINOMETHYLDIHYDROLIPOYL-GCVH + Tetrahydrofolate => NH3 + 5-10-Methylenetetrahydrofolate + DIHYDROLIPOYL-GCVH  (cytosol)